v4.1.2 (Halion1/dFBA-Y.lipo): Gluconeogenesis
Organism: Yarrowia lipolytica
68 reactions and 49 genes.

1. 3-methyl-2-oxobutanoate decarboxylase, EC 4.1.1.-, 4.1.1.1, 4.1.1.43, 4.1.1.74
   3-methyl-2-oxobutanoate + H+ => CO2 + isobutyraldehyde  (cytoplasm)
   Genes: YALI0D06930g or YALI0D10131g
   Evidence: PMID 12902239

2. aldehyde dehydrogenase (isobutyl alcohol, NAD), EC 1.1.1.-, 1.1.1.1, 1.1.1.284
   H+ + isobutyraldehyde + NADH => isobutanol + NAD  (cytoplasm)
   Genes: YALI0A15147g or YALI0A16379g or YALI0D25630g or YALI0E07766g or YALI0E17787g or YALI0F09603g
   Evidence: PMID 12702265
   Note: Reaction included due to orthology with S. cerevisiae gene, added by getModelFromHomology

3. 3-methyl-2-oxopentanoate decarboxylase, EC 4.1.1.-, 4.1.1.1, 4.1.1.43, 4.1.1.74
   (S)-3-methyl-2-oxopentanoate + H+ => 2-methylbutanal + CO2  (cytoplasm)
   Genes: YALI0D06930g or YALI0D10131g
   Evidence: PMID 12902239

4. aldehyde dehydrogenase (2-methylbutanol, NAD), EC 1.1.1.-, 1.1.1.1, 1.1.1.284
   2-methylbutanal + H+ + NADH => 2-methylbutanol + NAD  (cytoplasm)
   Genes: YALI0A15147g or YALI0A16379g or YALI0D25630g or YALI0E07766g or YALI0E17787g or YALI0F09603g
   Evidence: PMID 12702265
   Note: Reaction included due to orthology with S. cerevisiae gene, added by getModelFromHomology

5. aldehyde dehydrogenase (2-methylbutanol, NADP), EC 1.1.1.-, 1.1.1.2
   2-methylbutanal + H+ + NADPH => 2-methylbutanol + NADP(+)  (cytoplasm)
   Genes: YALI0A15906g or YALI0B07117g or YALI0B21780g or YALI0C09119g or YALI0C13508g or YALI0D04092g or YALI0E18348g or YALI0F06974g or YALI0F18590g
   Evidence: PMID 12210903, 12423374
   Note: Reaction included due to bidirectional BLAST with S. cerevisiae gene, added by getModelFromHomology

6. aldehyde dehydrogenase (acetaldehyde, NADP), EC 1.2.1.4
   acetaldehyde + H2O + NADP(+) => acetate + 2 H+ + NADPH  (cytoplasm)
   Genes: YALI0C03025g or YALI0D07942g or YALI0E00264g or YALI0F04444g
   Evidence: PMID 15256563
   Note: Reaction included due to orthology with S. cerevisiae gene, added by getModelFromHomology

7. acetyl-CoA synthetase, EC 6.2.1.1
   acetate + ATP + CoA => acetyl-CoA + AMP + diphosphate  (cytoplasm)
   Genes: YALI0F05962g
   Evidence: PMID 8910545
   Note: Reaction included due to bidirectional BLAST with S. cerevisiae gene, added by getModelFromHomology

8. aldehyde dehydrogenase (indole-3-acetaldehyde, NADP), EC 1.2.1.4
   H2O + indol-3-ylacetaldehyde + NADP(+) => 2 H+ + indole-3-acetate + NADPH  (cytoplasm)
   Genes: YALI0C03025g or YALI0D07942g or YALI0E00264g or YALI0F04444g
   Note: Reaction included due to orthology with S. cerevisiae gene, added by getModelFromHomology

9. 4-methyl-2-oxopentanoate decarboxylase, EC 4.1.1.-
   4-methyl-2-oxopentanoate + H+ => 3-methylbutanal + CO2  (cytoplasm)
   Genes: YALI0D10131g
   Evidence: PMID 12902239
   Note: Reaction included due to bidirectional BLAST with S. cerevisiae gene, added by getModelFromHomology

10. aldehyde dehydrogenase (isoamyl alcohol, NAD), EC 1.1.1.-, 1.1.1.1, 1.1.1.284
   3-methylbutanal + H+ + NADH => isoamylol + NAD  (cytoplasm)
   Genes: YALI0A15147g or YALI0A16379g or YALI0D25630g or YALI0E07766g or YALI0E17787g or YALI0F09603g
   Evidence: PMID 12702265
   Note: Reaction included due to orthology with S. cerevisiae gene, added by getModelFromHomology

11. acetyl-CoA synthetase nuclear, EC 6.2.1.1
   ATP + CoA + acetate => acetyl-CoA + AMP + diphosphate  (nucleus)
   Genes: YALI0F05962g
   Evidence: PMID 16857587
   Note: Reaction included due to bidirectional BLAST with S. cerevisiae gene, added by getModelFromHomology

12. mitochondrial alcohol dehydrogenase, EC 1.1.1.1
   acetaldehyde + H+ + NADH => ethanol + NAD  (mitochondrion)
   Genes: YALI0A15147g or YALI0A16379g or YALI0D25630g or YALI0E07766g or YALI0E17787g
   Evidence: PMID 12499363
   Note: Reaction included due to orthology with S. cerevisiae gene, added by getModelFromHomology

13. aldehyde dehydrogenase (2-methylbutanol, NAD), EC 1.1.1.1
   2-methylbutanal + H+ + NADH => 2-methylbutanol + NAD  (mitochondrion)
   Genes: YALI0A15147g or YALI0A16379g or YALI0D25630g or YALI0E07766g or YALI0E17787g
   Evidence: PMID 12499363
   Note: Reaction included due to orthology with S. cerevisiae gene, added by getModelFromHomology

14. aldehyde dehydrogenase (2-phenylethanol, NAD), EC 1.1.1.-, 1.1.1.1, 1.1.1.284
   H+ + NADH + phenylacetaldehyde => 2-phenylethanol + NAD  (cytoplasm)
   Genes: YALI0A15147g or YALI0A16379g or YALI0D25630g or YALI0E07766g or YALI0E17787g or YALI0F09603g
   Evidence: PMID 12702265
   Note: Reaction included due to orthology with S. cerevisiae gene, added by getModelFromHomology

15. aldehyde dehydrogenase (2-phenylethanol, NAD), EC 1.1.1.1
   H+ + NADH + phenylacetaldehyde => 2-phenylethanol + NAD  (mitochondrion)
   Genes: YALI0A15147g or YALI0A16379g or YALI0D25630g or YALI0E07766g or YALI0E17787g
   Evidence: PMID 12499363
   Note: Reaction included due to orthology with S. cerevisiae gene, added by getModelFromHomology

16. aldehyde dehydrogenase (3-aminopropanal, NAD), EC 1.2.1.3
   H2O + NAD + 3-aminopropanal => beta-alanine + 2 H+ + NADH  (cytoplasm)
   Genes: YALI0C03025g or YALI0D07942g or YALI0E00264g or YALI0F04444g
   Evidence: PMID 12586697
   Note: Reaction included due to bidirectional BLAST with S. cerevisiae gene, added by getModelFromHomology

17. aldehyde dehydrogenase (acetylaldehyde, NAD), EC 1.2.1.5
   acetaldehyde + H2O + NAD => acetate + 2 H+ + NADH  (mitochondrion)
   Genes: YALI0C03025g or YALI0D07942g or YALI0E00264g or YALI0F04444g
   Evidence: PMID 15256563
   Note: Reaction included due to orthology with S. cerevisiae gene, added by getModelFromHomology

18. acetyl-CoA synthetase, EC 6.2.1.1
   acetate + ATP + CoA => acetyl-CoA + AMP + diphosphate  (mitochondrion)
   Genes: YALI0F05962g
   Note: Reaction included due to bidirectional BLAST with S. cerevisiae gene, added by getModelFromHomology

19. aldehyde dehydrogenase (acetylaldehyde, NADP), EC 1.2.1.5
   acetaldehyde + H2O + NADP(+) => acetate + 2 H+ + NADPH  (mitochondrion)
   Genes: YALI0C03025g or YALI0D07942g or YALI0E00264g or YALI0F04444g
   Evidence: PMID 15256563
   Note: Reaction included due to orthology with S. cerevisiae gene, added by getModelFromHomology

20. aldehyde dehydrogenase (indole-3-acetaldehyde, NAD), EC 1.2.1.5
   H2O + indol-3-ylacetaldehyde + NAD => 2 H+ + indole-3-acetate + NADH  (mitochondrion)
   Genes: YALI0C03025g or YALI0D07942g or YALI0E00264g or YALI0F04444g
   Note: Reaction included due to orthology with S. cerevisiae gene, added by getModelFromHomology

21. aldehyde dehydrogenase (indole-3-acetaldehyde, NADP), EC 1.2.1.5
   H2O + indol-3-ylacetaldehyde + NADP(+) => 2 H+ + indole-3-acetate + NADPH  (mitochondrion)
   Genes: YALI0C03025g or YALI0D07942g or YALI0E00264g or YALI0F04444g
   Evidence: PMID 9675847
   Note: Reaction included due to orthology with S. cerevisiae gene, added by getModelFromHomology

22. aldehyde dehydrogenase (isoamyl alcohol, NAD), EC 1.1.1.1
   3-methylbutanal + H+ + NADH => isoamylol + NAD  (mitochondrion)
   Genes: YALI0A15147g or YALI0A16379g or YALI0D25630g or YALI0E07766g or YALI0E17787g
   Evidence: PMID 12499363
   Note: Reaction included due to orthology with S. cerevisiae gene, added by getModelFromHomology

23. aldehyde dehydrogenase (isobutyl alcohol, NAD), EC 1.1.1.1
   H+ + isobutyraldehyde + NADH => isobutanol + NAD  (mitochondrion)
   Genes: YALI0A15147g or YALI0A16379g or YALI0D25630g or YALI0E07766g or YALI0E17787g
   Evidence: PMID 12499363
   Note: Reaction included due to orthology with S. cerevisiae gene, added by getModelFromHomology

24. aldehyde dehydrogenase (phenylacetaldehyde, NAD), EC 1.2.1.3
   H2O + NAD + phenylacetaldehyde => 2 H+ + NADH + phenylacetic acid  (cytoplasm)
   Genes: YALI0C03025g or YALI0D07942g or YALI0E00264g or YALI0F04444g
   Evidence: PMID 8801420
   Note: Reaction included due to bidirectional BLAST with S. cerevisiae gene, added by getModelFromHomology

25. aldehyde dehydrogenase (tryptophol, NAD), EC 1.1.1.1
   H+ + indol-3-ylacetaldehyde + NADH => NAD + tryptophol  (mitochondrion)
   Genes: YALI0A15147g or YALI0A16379g or YALI0D25630g or YALI0E07766g or YALI0E17787g
   Evidence: PMID 12499363
   Note: Reaction included due to orthology with S. cerevisiae gene, added by getModelFromHomology

26. Aminobutyraldehyde dehydrogenase, EC 1.2.1.5
   4-aminobutanal + H2O + NAD => gamma-aminobutyrate + 2 H+ + NADH  (mitochondrion)
   Genes: YALI0C03025g or YALI0D07942g or YALI0E00264g or YALI0F04444g

27. D-fructose 1-phosphate D-glyceraldehyde-3-phosphate-lyase, EC 4.1.2.13
   D-fructose 1-phosphate <=> D-glyceraldehyde + dihydroxyacetone phosphate  (cytoplasm)
   Genes: YALI0E26004g
   Note: Reaction included due to orthology and bidirectional BLAST with S. cerevisiae gene, added by getModelFromHomology

28. fructose-bisphosphate aldolase, EC 4.1.2.13
   D-fructose 1,6-bisphosphate <=> dihydroxyacetone phosphate + glyceraldehyde 3-phosphate  (cytoplasm)
   Genes: YALI0E26004g
   Evidence: PMID 8435847
   Note: Reaction included due to orthology and bidirectional BLAST with S. cerevisiae gene, added by getModelFromHomology

29. sedoheptulose 1,7-bisphosphate D-glyceraldehyde-3-phosphate-lyase, EC 4.1.2.13
   sedoheptulose 1,7-bisphosphate <=> D-erythrose 4-phosphate + dihydroxyacetone phosphate  (cytoplasm)
   Genes: YALI0E26004g
   Note: Reaction included due to orthology and bidirectional BLAST with S. cerevisiae gene, added by getModelFromHomology

30. triose-phosphate isomerase, EC 5.3.1.1
   dihydroxyacetone phosphate <=> glyceraldehyde 3-phosphate  (cytoplasm)
   Genes: YALI0F05214g
   Evidence: PMID 6759603
   Note: Reaction included due to orthology and bidirectional BLAST with S. cerevisiae gene, added by getModelFromHomology

31. glyceraldehyde-3-phosphate dehydrogenase, EC 1.2.1.12
   glyceraldehyde 3-phosphate + NAD + phosphate <=> 1,3-bisphospho-D-glycerate + H+ + NADH  (cytoplasm)
   Genes: YALI0C06369g
   Evidence: PMID 3905788
   Note: Reaction included due to orthology and bidirectional BLAST with S. cerevisiae gene, added by getModelFromHomology

32. diphosphoglyceromutase, EC 5.4.2.11
   1,3-bisphospho-D-glycerate <=> 2,3-bisphospho-D-glyceric acid + H+  (cytoplasm)
   Genes: YALI0B02728g
   Evidence: PMID 6313356
   Note: Reaction included due to orthology and bidirectional BLAST with S. cerevisiae gene, added by getModelFromHomology

33. phosphoglycerate kinase, EC 2.7.2.3
   1,3-bisphospho-D-glycerate + ADP <=> 3-phosphoglycerate + ATP  (cytoplasm)
   Genes: YALI0D12400g
   Evidence: PMID 6347186
   Note: Reaction included due to bidirectional BLAST with S. cerevisiae gene, added by getModelFromHomology

34. phosphoglycerate mutase, EC 5.4.2.11
   3-phosphoglycerate <=> 2-phospho-D-glyceric acid  (cytoplasm)
   Genes: YALI0B02728g
   Evidence: PMID 3033435
   Note: Reaction included due to orthology and bidirectional BLAST with S. cerevisiae gene, added by getModelFromHomology

35. enolase, EC 4.2.1.11
   2-phospho-D-glyceric acid <=> H2O + phosphoenolpyruvate  (cytoplasm)
   Genes: YALI0F16819g
   Evidence: PMID 7520111
   Note: Reaction included due to orthology and bidirectional BLAST with S. cerevisiae gene, added by getModelFromHomology

36. pyruvate kinase, EC 2.7.1.40
   ADP + H+ + phosphoenolpyruvate => ATP + pyruvate  (cytoplasm)
   Genes: YALI0F09185g
   Evidence: PMID 6185493
   Note: Reaction included due to orthology and bidirectional BLAST with S. cerevisiae gene, added by getModelFromHomology

37. pyruvate decarboxylase, EC 4.1.1.-, 4.1.1.1, 4.1.1.43, 4.1.1.74
   H+ + pyruvate => acetaldehyde + CO2  (cytoplasm)
   Genes: YALI0D06930g or YALI0D10131g

38. acetaldehyde condensation, EC 4.1.1.-, 4.1.1.1, 4.1.1.43, 4.1.1.74
   2 acetaldehyde => (R)-acetoin  (cytoplasm)
   Genes: YALI0D06930g or YALI0D10131g
   Evidence: PMID 12902239

39. pyruvate decarboxylase (acetoin-forming), EC 4.1.1.-, 4.1.1.1, 4.1.1.43, 4.1.1.74
   acetaldehyde + H+ + pyruvate => (R)-acetoin + CO2  (cytoplasm)
   Genes: YALI0D06930g or YALI0D10131g
   Evidence: PMID 12902239

40. alcohol dehydrogenase, (acetaldehyde to ethanol), EC 1.1.1.1
   acetaldehyde + H+ + NADH => ethanol + NAD  (cytoplasm)
   Genes: YALI0A15147g or YALI0A16379g or YALI0D25630g or YALI0E07766g or YALI0E17787g
   Evidence: PMID 12499363

41. alcohol dehydrogenase (ethanol to acetaldehyde), EC 1.1.1.1
   ethanol + NAD => acetaldehyde + H+ + NADH  (cytoplasm)
   Genes: YALI0A15147g or YALI0A16379g or YALI0D25630g or YALI0E07766g or YALI0E17787g
   Evidence: PMID 12702265
   Note: Reaction included due to orthology with S. cerevisiae gene, added by getModelFromHomology

42. acetaldehyde dehydrogenase, EC 1.2.1.3
   acetaldehyde + H2O + NAD => acetate + H+ + NADH  (cytoplasm)
   Genes: YALI0C03025g or YALI0D07942g or YALI0E00264g or YALI0F04444g
   Note: Reaction included due to bidirectional BLAST with S. cerevisiae gene, added by getModelFromHomology

43. formaldehyde dehydrogenase, EC 1.1.1.-, 1.1.1.1, 1.1.1.284
   formaldehyde + glutathione + NAD => H+ + NADH + S-formylglutathione  (cytoplasm)
   Genes: YALI0F09603g
   Note: Reaction included due to orthology and bidirectional BLAST with S. cerevisiae gene, added by getModelFromHomology

44. glycine cleavage system, EC 1.4.4.2, 1.8.1.4, 2.1.2.10
   L-glycine + NAD + THF => 5,10-methylenetetrahydrofolate + ammonium + CO2 + NADH  (mitochondrion)
   Genes: YALI0E00242g and YALI0F02849g and YALI0D20768g and YALI0A09856g
   Note: Reaction included due to orthology and bidirectional BLAST with S. cerevisiae gene, added by getModelFromHomology, manual curated grRules

45. hexokinase (D-fructose:ATP), EC 2.7.1.1
   ATP + D-fructose => ADP + D-fructose 6-phosphate + H+  (cytoplasm)
   Genes: YALI0B22308g
   Note: Reaction included due to bidirectional BLAST with S. cerevisiae gene, added by getModelFromHomology

46. glucose-6-phosphate isomerase, EC 5.3.1.9
   D-glucose 6-phosphate <=> D-fructose 6-phosphate  (cytoplasm)
   Genes: YALI0F07711g
   Evidence: PMID 8435847
   Note: Reaction included due to orthology and bidirectional BLAST with S. cerevisiae gene, added by getModelFromHomology

47. phosphofructokinase, EC 2.7.1.11
   ATP + D-fructose 6-phosphate => ADP + D-fructose 1,6-bisphosphate + H+  (cytoplasm)
   Genes: YALI0D16357g and YALI0D16357g
   Evidence: PMID 3007939
   Note: Reaction included due to bidirectional BLAST with S. cerevisiae gene, added by getModelFromHomology

48. fructose-bisphosphatase, EC 3.1.3.11
   D-fructose 1,6-bisphosphate + H2O => D-fructose 6-phosphate + phosphate  (cytoplasm)
   Genes: YALI0A15972g
   Note: Reaction included due to orthology and bidirectional BLAST with S. cerevisiae gene, added by getModelFromHomology

49. hexokinase (D-glucose:ATP), EC 2.7.1.1, 2.7.1.2
   ATP + D-glucose => ADP + D-glucose 6-phosphate + H+  (cytoplasm)
   Genes: YALI0B22308g or YALI0E15488g
   Evidence: PMID 6394965
   Note: Reaction included due to bidirectional BLAST with S. cerevisiae gene, added by getModelFromHomology

50. phosphoglucomutase, EC 5.4.2.2
   D-glucose 6-phosphate <=> D-glucose 1-phosphate  (cytoplasm)
   Genes: YALI0E02090g
   Evidence: PMID 18042468, 8119301
   Note: Reaction included due to orthology and bidirectional BLAST with S. cerevisiae gene, added by getModelFromHomology

51. hexokinase (D-mannose:ATP), EC 2.7.1.1
   ATP + D-mannose => ADP + D-mannose 6-phosphate + H+  (cytoplasm)
   Genes: YALI0B22308g
   Note: Reaction included due to bidirectional BLAST with S. cerevisiae gene, added by getModelFromHomology

52. indole-3-pyruvate decarboxylase, EC 4.1.1.-, 4.1.1.1, 4.1.1.43, 4.1.1.74
   H+ + indole-3-pyruvate => CO2 + indol-3-ylacetaldehyde  (cytoplasm)
   Genes: YALI0D06930g or YALI0D10131g
   Evidence: PMID 12902239

53. aldehyde dehydrogenase (tryptophol, NAD), EC 1.1.1.-, 1.1.1.1, 1.1.1.284
   H+ + indol-3-ylacetaldehyde + NADH => NAD + tryptophol  (cytoplasm)
   Genes: YALI0A15147g or YALI0A16379g or YALI0D25630g or YALI0E07766g or YALI0E17787g or YALI0F09603g
   Evidence: PMID 12702265
   Note: Reaction included due to orthology with S. cerevisiae gene, added by getModelFromHomology

54. phosphoenolpyruvate carboxykinase, EC 4.1.1.49
   ATP + oxaloacetate => ADP + CO2 + phosphoenolpyruvate  (cytoplasm)
   Genes: YALI0C16995g
   Note: Reaction included due to orthology and bidirectional BLAST with S. cerevisiae gene, added by getModelFromHomology

55. phosphopentomutase, EC 5.4.2.2, 5.4.2.7
   alpha-D-ribose 1-phosphate <=> ribose-5-phosphate  (cytoplasm)
   Genes: YALI0E02090g or YALI0E02244g
   Note: Reaction included due to orthology and bidirectional BLAST with S. cerevisiae gene, added by getModelFromHomology

56. pyruvate dehydrogenase, EC 1.2.4.1, 1.8.1.4, 2.3.1.12
   CoA + NAD + pyruvate => acetyl-CoA + CO2 + NADH  (mitochondrion)
   Genes: YALI0E27005g and YALI0F20702g and YALI0D20768g and YALI0B09845g and YALI0D23683g
   Evidence: PMID 8433986
   Note: Reaction included due to orthology and bidirectional BLAST with S. cerevisiae gene, added by getModelFromHomology, manual curated grRules

57. tetrahydrofolate aminomethyltransferase, EC 1.4.4.2, 1.8.1.4, 2.1.2.10
   5,10-methenyl-THF + H2O => 5-formyltetrahydrofolic acid + H+  (mitochondrion)
   Genes: YALI0E00242g and YALI0F02849g and YALI0D20768g and YALI0A09856g
   Note: Reaction included due to orthology and bidirectional BLAST with S. cerevisiae gene, added by getModelFromHomology, manual curated grRules

58. UDPglucose 4-epimerase, EC 5.1.3.2, 5.1.3.3
   UDP-D-glucose <=> UDP-D-galactose  (cytoplasm)
   Genes: YALI0E26829g
   Note: Reaction included due to orthology and bidirectional BLAST with S. cerevisiae gene, added by getModelFromHomology

59. glycine-cleavage complex (lipoamide), EC 1.4.4.2, 1.8.1.4, 2.1.2.10
   H+ + L-glycine + lipoamide => CO2 + S(8)-aminomethyldihydrolipoamide  (mitochondrion)
   Genes: YALI0E00242g and YALI0F02849g and YALI0D20768g and YALI0A09856g
   Note: Reaction included due to orthology and bidirectional BLAST with S. cerevisiae gene, added by getModelFromHomology, manual curated grRules

60. glycine-cleavage system (lipoamide), EC 1.4.4.2, 1.8.1.4, 2.1.2.10
   S(8)-aminomethyldihydrolipoamide + THF => 5,10-methylenetetrahydrofolate + ammonium + dihydrolipoamide  (mitochondrion)
   Genes: YALI0E00242g and YALI0F02849g and YALI0D20768g and YALI0A09856g
   Note: Reaction included due to orthology and bidirectional BLAST with S. cerevisiae gene, added by getModelFromHomology, manual curated grRules

61. glycine-cleavage complex (lipoamide), EC 1.2.4.2, 1.4.4.2, 1.8.1.4, 2.1.2.10, 2.3.1.61
   dihydrolipoamide + NAD => H+ + lipoamide + NADH  (mitochondrion)
   Genes: YALI0E00242g and YALI0F02849g and YALI0D20768g and YALI0A09856g
   Note: Reaction included due to orthology and bidirectional BLAST with S. cerevisiae gene, added by getModelFromHomology, manual curated grRules

62. oxoglutarate dehydrogenase (lipoamide), EC 1.2.4.2, 1.8.1.4, 2.3.1.61
   2-oxoglutarate + H+ + lipoamide => CO2 + S(8)-succinyldihydrolipoamide  (mitochondrion)
   Genes: YALI0E16929g and YALI0D20768g and YALI0E33517g
   Evidence: PMID 10224250
   Note: Reaction included due to bidirectional BLAST with S. cerevisiae gene, added by getModelFromHomology

63. oxoglutarate dehydrogenase (dihydrolipoamide S-succinyltransferase), EC 1.2.4.2, 1.8.1.4, 2.3.1.61
   CoA + S(8)-succinyldihydrolipoamide => dihydrolipoamide + succinyl-CoA  (mitochondrion)
   Genes: YALI0E16929g and YALI0D20768g and YALI0E33517g
   Evidence: PMID 2178788
   Note: Reaction included due to bidirectional BLAST with S. cerevisiae gene, added by getModelFromHomology

64. glycine-cleavage complex (lipoylprotein), EC 1.4.4.2, 1.8.1.4, 2.1.2.10
   H+ + L-glycine + lipoylprotein => CO2 + S(8)-aminomethyldihydrolipoylprotein  (mitochondrion)
   Genes: YALI0E00242g and YALI0F02849g and YALI0D20768g and YALI0A09856g
   Note: Reaction included due to orthology and bidirectional BLAST with S. cerevisiae gene, added by getModelFromHomology, manual curated grRules

65. glycine-cleavage complex (lipoylprotein), EC 1.4.4.2, 1.8.1.4, 2.1.2.10
   S(8)-aminomethyldihydrolipoylprotein + THF => 5,10-methylenetetrahydrofolate + ammonium + dihydrolipoylprotein  (mitochondrion)
   Genes: YALI0E00242g and YALI0F02849g and YALI0D20768g and YALI0A09856g
   Note: Reaction included due to orthology and bidirectional BLAST with S. cerevisiae gene, added by getModelFromHomology, manual curated grRules

66. glycine-cleavage complex (lipoylprotein), EC 1.4.4.2, 1.8.1.4, 2.1.2.10
   dihydrolipoylprotein + NAD => H+ + lipoylprotein + NADH  (mitochondrion)
   Genes: YALI0E00242g and YALI0F02849g and YALI0D20768g and YALI0A09856g
   Note: Reaction included due to orthology and bidirectional BLAST with S. cerevisiae gene, added by getModelFromHomology, manual curated grRules

67. phosphofructokinase (s7p), EC 2.7.1.11
   ATP + sedoheptulose 7-phosphate => ADP + H+ + sedoheptulose 1,7-bisphosphate  (cytoplasm)
   Genes: YALI0D16357g and YALI0D16357g
   Note: Reaction included due to bidirectional BLAST with S. cerevisiae gene, added by getModelFromHomology

68. sedoheptulose bisphosphatase, EC 3.1.3.37
   sedoheptulose 1,7-bisphosphate => phosphate + sedoheptulose 7-phosphate  (cytoplasm)
   Genes: YALI0D09229g
   Evidence: PMID 21663798, 22672422
   Note: Reaction included due to orthology and bidirectional BLAST with S. cerevisiae gene, added by getModelFromHomology